Model Exported from COBRA Toolbox (emilpaulitz/PCM): starch synthesis
Organism: Arabidopsis thaliana
5 reactions and 15 genes.

- beta-D-glucose 6-phosphate <=> Glucose 1-phosphate in the chloroplast. Phosphoglucomutase (EC 5.4.2.2), encoded by LOC116247917 or lcl_NC_045139.1_prot_XP_031476228.1_3477 or lcl_NC_045139.1_prot_XP_049931925.1_3478 or lcl_NC_045145.1_prot_XP_031491386.1_1423.
- Adenosine 5-triphosphate + H+, proton + Glucose 1-phosphate => Diphosphate, Pyrophosphate + ADP-Glucose in the chloroplast. G1P adenylyltransferase (EC 2.7.7.27), encoded by (APS2 [At1g05610] and APL2 [At1g27680]) or (APS2 [At1g05610] and APL4 [At2g21590]) or (APS2 [At1g05610] and APL3 [At4g39210]) or (APS2 [At1g05610] and lcl_NC_045146.1_prot_XP_031494213.1_1110) or (APL2 [At1g27680] and (lcl_NC_045140.1_prot_XP_031480511.1_2940 or lcl_NC_045145.1_prot_XP_031492788.1_1276 or lcl_NC_045145.1_prot_XP_031492789.1_1278 or lcl_NC_045145.1_prot_XP_031492790.1_1277)) or (APL4 [At2g21590] and (lcl_NC_045140.1_prot_XP_031480511.1_2940 or lcl_NC_045145.1_prot_XP_031492788.1_1276 or lcl_NC_045145.1_prot_XP_031492789.1_1278 or lcl_NC_045145.1_prot_XP_031492790.1_1277)) or (APL3 [At4g39210] and (lcl_NC_045140.1_prot_XP_031480511.1_2940 or lcl_NC_045145.1_prot_XP_031492788.1_1276 or lcl_NC_045145.1_prot_XP_031492789.1_1278 or lcl_NC_045145.1_prot_XP_031492790.1_1277)) or (lcl_NC_045146.1_prot_XP_031494213.1_1110 and (lcl_NC_045140.1_prot_XP_031480511.1_2940 or lcl_NC_045145.1_prot_XP_031492788.1_1276 or lcl_NC_045145.1_prot_XP_031492789.1_1278 or lcl_NC_045145.1_prot_XP_031492790.1_1277)).
- H2O, water + ADP-Glucose => Adenosine 5-diphosphate + H+, proton + Starch, X+1 glucose units in the chloroplast. starch synthase (EC 2.4.1.21), encoded by LOC116257561 or LOC116266863.
- ADP-Glucose + Starch, X+1 glucose units => Adenosine 5-diphosphate + H+, proton + Starch, X+2 glucose units in the chloroplast. starch synthase (EC 2.4.1.21), encoded by LOC116257561 or LOC116266863.
- ADP-Glucose + Starch, X+2 glucose units => Adenosine 5-diphosphate + H+, proton + Starch, X+3 glucose units in the chloroplast. starch synthase (EC 2.4.1.21), encoded by LOC116257561 or LOC116266863.